One subsystem of TBE6-bin-03_model_KBase_model (celawson87/reverseEcology), a genome-scale metabolic model of an organism or community that the file does not name: 4 reactions and 1 gene.
The model file names no subsystems; reactions are grouped by the subsystem or pathway that their identifiers have in BiGG, VMH, KEGG or MetaCyc, so a group may be only a fragment of its pathway.

- H2O + NAD + Sinapaldehyde <=> NADH + 2 H+ + Sinapate in the cytosol_0. sinapoyl aldehyde:NAD oxidoreductase (EC 1.2.1.68), encoded by TBE6-bin-03.genome.CDS.1453.
- H2O + NADP + Sinapaldehyde <=> NADPH + 2 H+ + Sinapate in the cytosol_0. sinapoyl aldehyde:NADP oxidoreductase (EC 1.2.1.68), encoded by TBE6-bin-03.genome.CDS.1453.
- H2O + NAD + Ferulaldehyde <=> NADH + 2 H+ + Ferulate in the cytosol_0. Coniferyl aldehyde:NAD oxidoreductase (EC 1.2.1.68), encoded by TBE6-bin-03.genome.CDS.1453.
- H2O + NADP + Ferulaldehyde <=> NADPH + 2 H+ + Ferulate in the cytosol_0. Coniferyl aldehyde:NADP oxidoreductase (EC 1.2.1.68), encoded by TBE6-bin-03.genome.CDS.1453.

Subsystem: Phenylpropanoid biosynthesis